AGORA2 Enterococcus faecalis HH22: Reactions with no subsystem
Organism: Enterococcus faecalis HH22
11 reactions and 10 genes.

1. ATP synthase (four protons for one ATP) (ATPS4), EC 3.6.3.14
   ADP [cytosol] + 4 H+ [extracellular space] + phosphate [cytosol] => ATP [cytosol] + H2O [cytosol] + 3 H+ [cytosol]
   Genes: UKU_RS18025 and unknown gene and UKU_RS18010 and UKU_RS18005 and unknown genes and UKU_RS18020 and UKU_RS18015 and unknown gene

2. cytochrome oxidase bd (ubiquinol-8: 2 protons) (CYTBD), EC 1.10.3.14
   2 H+ [cytosol] + 0.5 O2 [cytosol] + Ubiquinol-8 [cytosol] => H2O [cytosol] + 2 H+ [extracellular space] + Ubiquinone-8 [cytosol]
   Genes: 491075.3.1889.peg or 491075.3.1890.peg

3. frdo (FRDO), EC 1.18.1.2
   Reduced ferredoxin + NADP+ => Oxidized ferredoxin + H+ + NADPH  (cytosol)

4. hydrogenase (ubiquinone-8: 2 protons) (HYD1), EC 1.12.99.6
   Hydrogen [cytosol] + 2 H+ [cytosol] + Ubiquinone-8 [cytosol] => 2 H+ [extracellular space] + Ubiquinol-8 [cytosol]
   Genes: unknown gene and UKU_RS16105 and unknown genes

5. NADH dehydrogenase (ubiquinone-8 ) (NADH5), EC 1.6.5.3
   H+ + NADH + Ubiquinone-8 => NAD+ + Ubiquinol-8  (cytosol)
   Genes: UKU_RS16075 or UKU_RS08025

6. cytochrome oxidase bd (menaquinol-8: 2 protons) (CYTBD2), EC 1.10.3.12
   2 H+ [cytosol] + Menaquinol 8 [cytosol] + 0.5 O2 [cytosol] => H2O [cytosol] + 2 H+ [extracellular space] + Menaquinone 8 [cytosol]
   Genes: 491075.3.1889.peg or 491075.3.1890.peg

7. NADH dehydrogenase (menaquinone-8 & 0 protons) (NADH10), EC 1.6.5.3
   H+ + Menaquinone 8 + NADH => Menaquinol 8 + NAD+  (cytosol)
   Genes: UKU_RS08025 or UKU_RS16075

8. Trimethylamine N-oxide reductase (menaquinol 8) (TMAOR1), EC 1.6.6.9
   H+ + Menaquinol 8 + Trimethylamine N-oxide => H2O + Menaquinone 8 + trimethylamine  (cytosol)

9. bio1
   0.0079397 10-Formyltetrahydrofolate + 0.0079397 2-Demethylmenaquinone 8 + 0.0079397 5-Methyltetrahydrofolate + 0.0079397 acyl carrier protein + 0.0018061 Peptidoglycan polymer (n subunits) + 0.0079397 Adenosylcobalamin + 0.0018061 Anteisoheptadecanoyllipoteichoic acid (n=24), linked, unsubstituted + 0.0018061 Anteisoheptadecanoyllipoteichoic acid (n=24), linked, N-acetyl-D-glucosamine + 0.0018061 Anteisoheptadecanoyllipoteichoic acid (n=24), linked, D-alanine substituted + 0.0018061 Anteisoheptadecanoyllipoteichoic acid (n=24), linked, glucose substituted + 0.26756 L-alanine + 0.0079397 S-Adenosyl-L-methionine + 0.1934 L-arginine + 0.14833 L-asparagine + 0.14833 L-aspartate + 41.2914 ATP + 0.0079397 calcium(2+) + 0.0079397 Chloride + 0.0085871 cardiolipin (tetraoctadecanoyl, n-C18:0) + 0.0085871 cardiolipin (14-methyl-hexadecanoyl, anteiso-C17) + 0.0085871 cardiolipin (15-methyl-hexadecanoyl, iso-C17) + 0.0079397 CoA + 0.0079397 Co2+ + 0.026124 CTP + 0.0079397 Cu2+ + 0.056954 L-cysteine + 0.016771 dATP + 0.010106 dCTP + 0.010106 dGTP + DNA replication + 0.016771 dTTP + 0.0079397 FAD + 0.0079397 Fe2+ + 0.0079397 Fe3+ + 0.261 L-glutamine + 0.261 L-glutamate + 0.40933 Glycine + 0.0018061 glycerol teichoic acid (n=45), linked, unsubstituted + 0.0018061 glycerol teichoic acid (n=45), linked, D-ala substituted + 0.0018061 glycerol teichoic acid (n=45), linked, glucose substituted + 0.0079397 Reduced glutathione + 0.042403 GTP + 41.257 H+ + 0.081948 L-histidine + 0.0018061 Isoheptadecanoyllipoteichoic acid (n=24), linked, unsubstituted + 0.0018061 Isoheptadecanoyllipoteichoic acid (n=24), linked, N-acetyl-D-glucosamine + 0.0018061 Isoheptadecanoyllipoteichoic acid (n=24), linked, D-alanine substituted + 0.0018061 Isoheptadecanoyllipoteichoic acid (n=24), linked, glucose substituted + 0.27043 L-isoleucine + 0.0079397 potassium + 0.34746 L-leucine + 0.3237 L-lysine + 0.1135 L-methionine + 0.0079397 magnesium + 0.0079397 Mn2+ + 0.0079397 Menaquinone 8 + 0.0079397 NAD+ + 0.0079397 NADP+ + 0.0085871 phosphatidylethanolamine (dioctadecanoyl, n-C18:0) + 0.0085871 Phosphatidylethanolamine (14-methyl-hexadecanoyl, anteiso-C17) + 0.0085871 Phosphatidylethanolamine (15-methyl-hexadecanoyl, iso-C17) + 0.0085871 Phosphatidylglycerol (dioctadecanoyl, n-C18:0) + 0.0085871 Phosphatidylglycerol (14-methyl-hexadecanoyl, anteiso-C17) + 0.0085871 Phosphatidylglycerol (15-methyl-hexadecanoyl, iso-C17) + 0.17619 L-phenylalanine + 0.0079397 Protoheme + 0.16103 L-proline + Protein biosynthesis + 0.0079397 Putrescine + 0.0079397 Pyridoxal 5-phosphate + 0.0079397 Ubiquinone-8 + 0.0079397 Riboflavin + RNA transcription + 0.21675 L-serine + 0.0079397 Siroheme + 0.0079397 sulfate + 0.0079397 Spermidine + 0.0018061 Stearoyllipoteichoic acid (n=24), linked, unsubstituted + 0.0018061 Stearoyllipoteichoic acid (n=24), linked, N-acetyl-D-glucosamine + 0.0018061 Stearoyllipoteichoic acid (n=24), linked, D-alanine substituted + 0.0018061 Stearoyllipoteichoic acid (n=24), linked, glucose substituted + 0.0018061 minor teichoic acid (acetylgalactosamine glucose phosphate, n=30) + 0.0079397 5,6,7,8-Tetrahydrofolate + 0.0079397 Thiamine diphosphate + 0.18684 L-threonine + 0.054496 L-tryptophan + 0.11104 L-tyrosine + 0.0018061 Undecaprenyl diphosphate + 0.028225 UTP + 0.30772 L-valine + 0.0079397 Zinc => 0.0072242 Peptidoglycan polymer (n-1 subunits) + 41.257 ADP + 0.0079397 apoprotein + Produced biomass + 0.0079397 Cobinamide + 0.0079397 5,6-Dimethylbenzimidazole + 45.354 H2O + 41.2491 phosphate + 0.1849 Diphosphate  (cytosol)

10. NADH dehydrogenase (demethylmenaquinone-8 & 0 protons) (NADH9), EC 1.6.5.3
   2-Demethylmenaquinone 8 + H+ + NADH => 2-Demethylmenaquinol 8 + NAD+  (cytosol)
   Genes: UKU_RS16075 or UKU_RS08025

11. Trimethylamine N-oxide reductase (demethylmenaquinol 8) (TMAOR2), EC 1.6.6.9
   2-Demethylmenaquinol 8 + H+ + Trimethylamine N-oxide => 2-Demethylmenaquinone 8 + H2O + trimethylamine  (cytosol)